tRNA charging in an organism or community that the file does not name
Subsystem of iJN678_acetate_mutant (SBGlab/PROMICON), a genome-scale metabolic model of an organism or community that the file does not name. It holds 19 reactions and 22 genes.
The model file names no subsystems; reactions are grouped by the subsystem or pathway that their identifiers have in BiGG, VMH, KEGG or MetaCyc, so a group may be only a fragment of its pathway.

1. Arginyl-tRNA synthetase (ARGTRS), EC 6.1.1.19
   ATP + L-Arginine + TRNA(Arg) => Diphosphate + AMP + L-Arginyl-tRNA(Arg)  (cytosol)
   Genes: SGL_RS16720

2. Asparaginyl-tRNA synthetase (ASNTRS), EC 6.1.1.22
   ATP + L-Asparagine + TRNA Asn => Diphosphate + AMP + L-Asparaginyl-tRNA(Asn)  (cytosol)
   Genes: SGL_RS16775

3. Aspartyl-tRNA synthetase (ASPTRS), EC 6.1.1.12, 6.1.1.23
   ATP + L-Aspartate + TRNA(Asp) => L-Aspartyl-tRNA(Asp) + Diphosphate + AMP  (cytosol)
   Genes: SGL_RS08775

4. Alanyl-tRNA synthetase (ALATRS), EC 6.1.1.7
   ATP + L-Alanine + TRNA(Ala) => Diphosphate + AMP + L-Alanyl-tRNA(Ala)  (cytosol)
   Genes: SGL_RS11990

5. Cysteinyl-tRNA synthetase (CYSTRS), EC 6.1.1.15, 6.1.1.16
   ATP + L-Cysteine + TRNA(Cys) => Diphosphate + AMP + L-Cysteinyl-tRNA(Cys)  (cytosol)
   Genes: SGL_RS11450

6. Glycyl-tRNA synthetase (GLYTRS), EC 6.1.1.14
   ATP + Glycine + TRNA(Gly) => Diphosphate + AMP + Glycyl-tRNA(Gly)  (cytosol)
   Genes: SGL_RS13565 and SGL_RS14290

7. Histidyl-tRNA synthetase (HISTRS), EC 6.1.1.21
   ATP + L-Histidine + TRNA(His) => Diphosphate + AMP + L-Histidyl-tRNA(His)  (cytosol)
   Genes: SGL_RS13330

8. Isoleucyl-tRNA synthetase (ILETRS), EC 6.1.1.5
   ATP + L-Isoleucine + TRNA(Ile) => Diphosphate + AMP + L-Isoleucyl-tRNA(Ile)  (cytosol)
   Genes: SGL_RS06865

9. Leucyl-tRNA synthetase (LEUTRS), EC 6.1.1.4
   ATP + L-Leucine + TRNA(Leu) => Diphosphate + AMP + L-Leucyl-tRNA(Leu)  (cytosol)
   Genes: SGL_RS05615

10. Lysyl-tRNA synthetase (LYSTRS), EC 6.1.1.6
   ATP + L-Lysine + TRNA(Lys) => Diphosphate + AMP + L-Lysine-tRNA (Lys)  (cytosol)
   Genes: SGL_RS06545

11. Methionyl-tRNA synthetase (METTRS), EC 6.1.1.10
   ATP + L-Methionine + TRNA(Met) => Diphosphate + AMP + L-Methionyl-tRNA (Met)  (cytosol)
   Genes: SGL_RS14365

12. Methionyl-tRNA formyltransferase (FMETTRS), EC 2.1.2.9
   10-Formyltetrahydrofolate + L-Methionyl-tRNA (Met) => H+ + 5,6,7,8-Tetrahydrofolate + N-Formylmethionyl-tRNA  (cytosol)
   Genes: SGL_RS13995

13. Seryl-tRNA synthetase (SERTRS), EC 6.1.1.11
   ATP + L-Serine + TRNA(Ser) => Diphosphate + AMP + L-Seryl-tRNA(Ser)  (cytosol)
   Genes: SGL_RS05225

14. Threonyl-tRNA synthetase (THRTRS), EC 6.1.1.3
   ATP + L-Threonine + TRNA(Thr) => Diphosphate + AMP + L-Threonyl-tRNA(Thr)  (cytosol)
   Genes: SGL_RS15335

15. Phenylalanyl-tRNA synthetase (PHETRS), EC 6.1.1.20
   ATP + L-Phenylalanine + TRNA(Phe) <=> Diphosphate + AMP + L-Phenylalanyl-tRNA(Phe)  (cytosol)
   Genes: SGL_RS14135 and SGL_RS11275

16. Tryptophanyl-tRNA synthetase (TRPTRS), EC 6.1.1.2
   ATP + L-Tryptophan + TRNA(Trp) => Diphosphate + AMP + L-Tryptophanyl-tRNA(Trp)  (cytosol)
   Genes: SGL_RS07690

17. Tyrosyl-tRNA synthetase (TYRTRS), EC 6.1.1.1
   ATP + L-Tyrosine + TRNA(Tyr) => Diphosphate + AMP + L-Tyrosyl-tRNA(Tyr)  (cytosol)
   Genes: SGL_RS04920 or SGL_RS04935

18. Valyl-tRNA synthetase (VALTRS), EC 6.1.1.9
   ATP + L-Valine + TRNA(Val) => Diphosphate + AMP + L-Valyl-tRNA(Val)  (cytosol)
   Genes: SGL_RS16980

19. Prolyl-tRNA synthetase (PROTRS), EC 6.1.1.15
   ATP + L-Proline + TRNA(Pro) => Diphosphate + AMP + L-Prolyl-tRNA(Pro)  (cytosol)
   Genes: SGL_RS09270